One subsystem of AGORA2 Escherichia coli KTE220, a genome-scale metabolic model of Escherichia coli KTE220, version 2.01: 4 reactions and 6 genes.

1. N-Methyl-2-oxoglutaramate methylamidohydrolase
   Water + N-Methyl-2-oxoglutaramate ⇌ 2-Oxoglutarate + methylammonium  (cytosol)
   Genes: A17E_RS04710 or WP_001297937.1

2. Octopamine hydro-lyase (deaminating)
   p-Hydroxyphenylethanolamine ⇌ (4-hydroxyphenyl)acetaldehyde + Ammonium  (cytosol)
   Genes: A17E_RS12905 or WP_001529341.1

3. NADH:trimethylamine-N-oxide oxidoreductase, irreversible
   Flavin adenine dinucleotide oxidized + Water + trimethylamine → Flavin adenine dinucleotide reduced + proton + Trimethylamine N-oxide  (cytosol)
   Genes: A17E_RS15305 or A17E_RS20035

4. NADH:trimethylamine-N-oxide oxidorductase, irreversible
   2 proton + Nicotinamide adenine dinucleotide - reduced + Trimethylamine N-oxide → Water + Nicotinamide adenine dinucleotide + trimethylamine  (cytosol)
   Genes: A17E_RS20035 or A17E_RS15305

Genes: A17E_RS15305, A17E_RS20035, A17E_RS04710, WP_001297937.1, A17E_RS12905, WP_001529341.1

Subsystem: Primary amine metabolism